adenosine deoxyribonucleotides de novo biosynthesis II in Megasphaera sp. MJR8396C
Subsystem of 2775506928_genes (wtscott31/megasphaera-mjr8396c-gem), a genome-scale metabolic model of Megasphaera sp. MJR8396C. It holds 4 reactions and 1 gene.

1. Anaerobic Adenosine desoxribonucleotide-triphosphate reductase (rxn90013_c0), EC 1.1.98.6
   H+ + ATP + Formate → H2O + CO2 + dATP  (cytosol)
   Genes: 2776382400

2. Anaerobic Cytosine desoxribonucleotide-triphosphate reductase (rxn90014_c0), EC 1.1.98.6
   H+ + Formate + CTP → H2O + CO2 + dCTP  (cytosol)
   Genes: 2776382400

3. Anaerobic Guanine desoxribonucleotide-triphosphate reductase (rxn90015_c0), EC 1.1.98.6
   H+ + Formate + GTP → H2O + CO2 + dGTP  (cytosol)
   Genes: 2776382400

4. Anaerobic Uridine desoxribonucleotide-triphosphate reductase (rxn90016_c0), EC 1.1.98.6
   H+ + Formate + UTP → H2O + CO2 + dUTP  (cytosol)
   Genes: 2776382400